Pathway: Quorum sensing - Saccharolobus islandicus L.S.2.15
KEGG pathway sis02024
Organism: Saccharolobus islandicus L.S.2.15 (Prokaryotes > Archaea > Thermoproteota > Saccharolobus)
Projected from a reference pathway through KEGG orthologs, so not all of it need apply to this organism.
Class: Cellular Processes > Cellular community - prokaryotes

Genes:
* LS215_1415: anthranilate synthase component I [K01657; EC 4.1.3.27]
* LS215_1414: glutamine amidotransferase of anthranilate synthase [K01658; EC 4.1.3.27]
* LS215_2624: Extracellular ligand-binding receptor [K01999]
* LS215_2627: inner-membrane translocator [K01997]
* LS215_2628: inner-membrane translocator [K01998]
* LS215_2625: conserved hypothetical protein [K01995]
* LS215_2626: ABC transporter related [K01996]
* LS215_0741: beta-lactamase domain protein [K13075; EC 3.1.1.81]
* LS215_0761: long chain fatty acid-CoA ligase [K01897; EC 6.2.1.3]
* LS215_0805: AMP-dependent synthetase and ligase [K01897; EC 6.2.1.3]
* LS215_1874: AMP-dependent synthetase and ligase [K01897; EC 6.2.1.3]
* LS215_2467: AMP-dependent synthetase and ligase [K01897; EC 6.2.1.3]
* LS215_0501: conserved hypothetical protein [K02035]
* LS215_2477: extracellular solute-binding protein family 5 [K02035]
* LS215_2486: extracellular solute-binding protein family 5 [K02035]
* LS215_2563: extracellular solute-binding protein family 5 [K02035]
* LS215_2806: extracellular solute-binding protein family 5 [K02035]
* LS215_0502: binding-protein-dependent transport systems inner membrane component [K02033]
* LS215_2474: binding-protein-dependent transport systems inner membrane component [K02033]
* LS215_2482: binding-protein-dependent transport systems inner membrane component [K02033]
* LS215_2564: binding-protein-dependent transport systems inner membrane component [K02033]
* LS215_2807: binding-protein-dependent transport systems inner membrane component [K02033]
* LS215_2861: binding-protein-dependent transport systems inner membrane component [K02033]
* LS215_0503: binding-protein-dependent transport systems inner membrane component [K02034]
* LS215_2473: binding-protein-dependent transport systems inner membrane component [K02034]
* LS215_2483: binding-protein-dependent transport systems inner membrane component [K02034]
* LS215_2565: binding-protein-dependent transport systems inner membrane component [K02034]
* LS215_2805: binding-protein-dependent transport systems inner membrane component [K02034]
* LS215_2862: binding-protein-dependent transport systems inner membrane component [K02034]
* LS215_0504: oligopeptide/dipeptide ABC transporter, ATPase subunit [K02031]
* LS215_2475: oligopeptide/dipeptide ABC transporter, ATPase subunit [K02031]
* LS215_2484: oligopeptide/dipeptide ABC transporter, ATPase subunit [K02031]
* LS215_2566: oligopeptide/dipeptide ABC transporter, ATPase subunit [K02031]
* LS215_2804: oligopeptide/dipeptide ABC transporter, ATPase subunit [K02031]
* LS215_2863: oligopeptide/dipeptide ABC transporter, ATPase subunit [K02031]
* LS215_0505: oligopeptide/dipeptide ABC transporter, ATPase subunit [K02032]
* LS215_2485: ABC transporter related [K02032]
* LS215_2567: oligopeptide/dipeptide ABC transporter, ATPase subunit [K02032]
* LS215_2803: oligopeptide/dipeptide ABC transporter, ATPase subunit [K02032]
* LS215_2864: oligopeptide/dipeptide ABC transporter, ATPase subunit [K02032]
* LS215_1538: SecY protein [K03076]
* LS215_1339: GTP-binding signal recognition particle SRP54 G-domain protein [K03106; EC 3.6.5.4]
